Metabolic pathways - Curtobacterium flaccumfaciens AGQB46 (part 2 of 3)
KEGG pathway cpoi01100
Organism: Curtobacterium flaccumfaciens AGQB46 (Prokaryotes > Bacteria > Actinomycetota > Curtobacterium)
Genes are placed on KEGG's reference pathway by orthology. The organism may not use every step.
Only part of this genome's gene assignments is listed here.

Coenzyme A biosynthesis, pantothenate => CoA (module M00120, complete in this genome):
3) (R)-4'-Phosphopantothenoyl-L-cysteine <=> Pantetheine 4'-phosphate. Reaction R03269.
4) Pantetheine 4'-phosphate <=> Dephospho-CoA. ATP + Pantetheine 4'-phosphate <=> Diphosphate + Dephospho-CoA (R03035, EC 2.7.7.3). Catalysed by pantetheine-phosphate adenylyltransferase: coaD (OE229_13385).
5) Dephospho-CoA <=> CoA. ATP + Dephospho-CoA <=> ADP + CoA (R00130, EC 2.7.1.24). Catalysed by dephospho-CoA kinase: coaE (OE229_12190).

UDP-Glc biosynthesis, Glc => UDP-Glc (module M00549, complete in this genome):
1) alpha-D-Glucose <=> alpha-D-Glucose 6-phosphate. Reaction R01786 (OE229_02080, OE229_04020), as in step 1 of module M00001.
2) alpha-D-Glucose 6-phosphate <=> D-Glucose 1-phosphate. D-Glucose 1-phosphate <=> alpha-D-Glucose 6-phosphate (R00959, EC 5.4.2.2). Catalysed by phosphoglucomutase: pgm (OE229_06135).
3) D-Glucose 1-phosphate <=> UDP-glucose. UTP + D-Glucose 1-phosphate <=> Diphosphate + UDP-glucose (R00289, EC 2.7.7.9). Catalysed by UTP--glucose-1-phosphate uridylyltransferase: galU (OE229_00155).

Leucine biosynthesis, 2-oxoisovalerate => 2-oxoisocaproate (module M00432, complete in this genome):
1) 3-Methyl-2-oxobutanoic acid + Acetyl-CoA <=> alpha-Isopropylmalate. alpha-Isopropylmalate + CoA <=> Acetyl-CoA + 3-Methyl-2-oxobutanoic acid + H2O (R01213, EC 2.3.3.13). Catalysed by 2-isopropylmalate synthase: leuA (OE229_10125).
2) alpha-Isopropylmalate => (2R,3S)-3-Isopropylmalate. alpha-Isopropylmalate <=> 2-Isopropylmaleate + H2O (R03968, EC 4.2.1.33). Catalysed by 3-isopropylmalate/(R)-2-methylmalate dehydratase large subunit: leuC (OE229_13435); 3-isopropylmalate/(R)-2-methylmalate dehydratase small subunit: leuD (OE229_13430). Then: (2R,3S)-3-Isopropylmalate <=> 2-Isopropylmaleate + H2O (R04001, EC 4.2.1.33). Catalysed by 3-isopropylmalate/(R)-2-methylmalate dehydratase large subunit: leuC; 3-isopropylmalate/(R)-2-methylmalate dehydratase small subunit: leuD.
3) (2R,3S)-3-Isopropylmalate <=> 4-Methyl-2-oxopentanoate. Reaction R04426 then R01652.

dTDP-L-Rha biosynthesis, Glc-1P => dTDP-L-Rha (module M00793, complete in this genome):
1) D-Glucose 1-phosphate <=> dTDP-glucose. dTTP + D-Glucose 1-phosphate <=> Diphosphate + dTDP-glucose (R02328, EC 2.7.7.24). Catalysed by glucose-1-phosphate thymidylyltransferase: rfbA (OE229_13940).
2) dTDP-glucose <=> dTDP-4-oxo-6-deoxy-D-glucose. dTDP-glucose <=> dTDP-4-oxo-6-deoxy-D-glucose + H2O (R06513, EC 4.2.1.46). Catalysed by dTDP-glucose 4,6-dehydratase: rfbB (OE229_13965).
3) dTDP-4-oxo-6-deoxy-D-glucose <=> dTDP-4-dehydro-beta-L-rhamnose. Reaction R06514.
4) dTDP-4-dehydro-beta-L-rhamnose <=> dTDP-L-rhamnose. dTDP-L-rhamnose + NADP+ <=> dTDP-4-dehydro-beta-L-rhamnose + NADPH + H+ (R02777, EC 1.1.1.133). Catalysed by dTDP-4-dehydrorhamnose reductase: rfbD (OE229_13970).

Adenine ribonucleotide biosynthesis, IMP => ADP,ATP (module M00049, complete in this genome):
1) IMP <=> N6-(1,2-Dicarboxyethyl)-AMP. Reaction R01135.
2) N6-(1,2-Dicarboxyethyl)-AMP <=> AMP. N6-(1,2-Dicarboxyethyl)-AMP <=> Fumarate + AMP (R01083, EC 4.3.2.2). Catalysed by adenylosuccinate lyase: purB.
3) AMP => ADP. Reaction R00127 or R00333.
4) ADP <=> ATP. ATP + NDP <=> ADP + Nucleoside triphosphate (R00331, EC 2.7.4.6). Catalysed by nucleoside-diphosphate kinase: ndk.

Proline biosynthesis, glutamate => proline (module M00015, complete in this genome):
1) L-Glutamate <=> L-Glutamyl 5-phosphate. ATP + L-Glutamate <=> ADP + L-Glutamyl 5-phosphate (R00239, EC 2.7.2.11). Catalysed by glutamate 5-kinase: proB (OE229_08170).
2) L-Glutamyl 5-phosphate <=> L-Glutamate 5-semialdehyde. Reaction R03313.
3) L-Glutamate 5-semialdehyde <=> (S)-1-Pyrroline-5-carboxylate. L-Glutamate 5-semialdehyde <=> (S)-1-Pyrroline-5-carboxylate + H2O (R03314). Non-enzymatic.
4) (S)-1-Pyrroline-5-carboxylate <=> L-Proline. L-Proline + NADP+ <=> (S)-1-Pyrroline-5-carboxylate + NADPH + H+ (R01251, EC 1.5.1.2). Catalysed by pyrroline-5-carboxylate reductase: proC (OE229_14955).

Pentose phosphate pathway (Pentose phosphate cycle) (module M00004, partly present):
1) beta-D-Glucose 6-phosphate <=> D-Glucono-1,5-lactone 6-phosphate. Reaction R02736 or R10907.
2) D-Glucono-1,5-lactone 6-phosphate <=> 6-Phospho-D-gluconate. D-Glucono-1,5-lactone 6-phosphate + H2O <=> 6-Phospho-D-gluconate (R02035, EC 3.1.1.31). Catalysed by 6-phosphogluconolactonase: pgl (OE229_12110).
3) 6-Phospho-D-gluconate <=> D-Ribulose 5-phosphate. Reaction R01528 or R10221.
4) D-Ribulose 5-phosphate <=> D-Xylulose 5-phosphate. Reaction R01529 (rpe), as in step 4 of module M00007.
5) From the product of step 3: D-Ribulose 5-phosphate <=> D-Ribose 5-phosphate. Reaction R01056 (OE229_07870, OE229_09050), as in step 5 of module M00007.
6) D-Ribose 5-phosphate + D-Xylulose 5-phosphate <=> Sedoheptulose 7-phosphate + D-Glyceraldehyde 3-phosphate. Reaction R01641 (tkt), as in step 3 of module M00007.
7) Sedoheptulose 7-phosphate + D-Glyceraldehyde 3-phosphate <=> D-Erythrose 4-phosphate + D-Fructose 6-phosphate. Reaction R08575.
8) D-Erythrose 4-phosphate + D-Xylulose 5-phosphate <=> D-Fructose 6-phosphate + D-Glyceraldehyde 3-phosphate. Reaction R01067 (tkt), as in step 1 of module M00007.
9) D-Fructose 6-phosphate <=> alpha-D-Glucose 6-phosphate. Reaction R13199 (OE229_12095), as in step 2 of module M00001.
10) alpha-D-Glucose 6-phosphate <=> beta-D-Glucose 6-phosphate (R02739, EC 5.3.1.9). Catalysed by glucose-6-phosphate isomerase: OE229_12095.

Heme biosynthesis, plants and bacteria, glutamate => heme (module M00121, partly present):
1) L-Glutamate <=> L-Glutamyl-tRNA(Glu). tRNA(Glu) + L-Glutamate + ATP <=> L-Glutamyl-tRNA(Glu) + Diphosphate + AMP (R05578, EC 6.1.1.17). Catalysed by glutamyl-tRNA synthetase: gltX (OE229_13575).
2) L-Glutamyl-tRNA(Glu) <=> (S)-4-Amino-5-oxopentanoate. Reaction R04109.
3) (S)-4-Amino-5-oxopentanoate <=> 5-Aminolevulinate. 5-Aminolevulinate <=> (S)-4-Amino-5-oxopentanoate (R02272, EC 5.4.3.8). Catalysed by glutamate-1-semialdehyde 2,1-aminomutase: hemL (OE229_03340).
4) 5-Aminolevulinate <=> Porphobilinogen. 2 5-Aminolevulinate <=> Porphobilinogen + 2 H2O (R00036, EC 4.2.1.24). Catalysed by porphobilinogen synthase: hemB (OE229_03335).
5) Porphobilinogen <=> Hydroxymethylbilane. 4 Porphobilinogen + H2O <=> Hydroxymethylbilane + 4 Ammonia (R00084, EC 2.5.1.61). Catalysed by hydroxymethylbilane synthase: hemC (OE229_03325).
6) Hydroxymethylbilane <=> Uroporphyrinogen III. Reaction R03165.
7) Uroporphyrinogen III <=> Coproporphyrinogen III. Uroporphyrinogen III <=> Coproporphyrinogen III + 4 CO2 (R03197, EC 4.1.1.37). Catalysed by uroporphyrinogen decarboxylase: hemE (OE229_03290).
8) Coproporphyrinogen III <=> Protoporphyrinogen IX. Reaction R03220 or R06895.
9) Protoporphyrinogen IX <=> Protoporphyrin. Reaction R03222 or R09489 or R12605.
10) Protoporphyrin <=> Heme. Reaction R00310.

Guanine ribonucleotide biosynthesis, IMP => GDP,GTP (module M00050, partly present):
1) IMP <=> Xanthosine 5'-phosphate. Reaction R01130.
2) Xanthosine 5'-phosphate <=> GMP. ATP + Xanthosine 5'-phosphate + Ammonia <=> AMP + Diphosphate + GMP (R01230, EC 6.3.5.2). Catalysed by GMP synthase (glutamine-hydrolysing): guaA (OE229_01165). Alternatively: ATP + Xanthosine 5'-phosphate + L-Glutamine + H2O <=> AMP + Diphosphate + GMP + L-Glutamate (R01231, EC 6.3.5.2). Catalysed by GMP synthase (glutamine-hydrolysing): guaA.
3) GMP <=> GDP. ATP + GMP <=> ADP + GDP (R00332, EC 2.7.4.8). Catalysed by guanylate kinase: gmk (OE229_12365).
4) GDP <=> GTP. ATP + GDP <=> ADP + GTP (R00330, EC 2.7.4.6). Catalysed by nucleoside-diphosphate kinase: ndk.

NAD biosynthesis, aspartate => quinolinate => NAD (module M00115, partly present):
1) L-Aspartate <=> Iminoaspartate. Reaction R00481 or R07410 or R07407.
2) Iminoaspartate <=> Quinolinate. Quinolinate + 2 H2O + Orthophosphate <=> Iminoaspartate + Glycerone phosphate (R04292, EC 2.5.1.72). Catalysed by quinolinate synthase: nadA (OE229_15180).
3) Quinolinate <=> Nicotinate D-ribonucleotide. Nicotinate D-ribonucleotide + Diphosphate + CO2 <=> Quinolinate + 5-Phospho-alpha-D-ribose 1-diphosphate (R03348, EC 2.4.2.19). Catalysed by nicotinate-nucleotide pyrophosphorylase (carboxylating): nadC (OE229_15170).
4) Nicotinate D-ribonucleotide <=> Deamino-NAD+. ATP + Nicotinate D-ribonucleotide <=> Diphosphate + Deamino-NAD+ (R03005, EC 2.7.7.18). Catalysed by nicotinate-nucleotide adenylyltransferase: nadD (OE229_08185).
5) Deamino-NAD+ <=> NAD+. ATP + Deamino-NAD+ + Ammonia <=> AMP + Diphosphate + NAD+ (R00189, EC 6.3.1.5). Catalysed by NAD+ synthase: nadE (OE229_00290).

C5 isoprenoid biosynthesis, mevalonate pathway (module M00095, partly present):
1) Acetyl-CoA <=> Acetoacetyl-CoA. Reaction R00238.
2) Acetoacetyl-CoA + Acetyl-CoA <=> (S)-3-Hydroxy-3-methylglutaryl-CoA. Reaction R01978.
3) (S)-3-Hydroxy-3-methylglutaryl-CoA <=> (R)-Mevalonate. Reaction R02082.
4) (R)-Mevalonate <=> (R)-5-Phosphomevalonate. ATP + (R)-Mevalonate <=> ADP + (R)-5-Phosphomevalonate (R02245, EC 2.7.1.36). Catalysed by mevalonate kinase: mvk (OE229_16850).
5) (R)-5-Phosphomevalonate <=> (R)-5-Diphosphomevalonate. ATP + (R)-5-Phosphomevalonate <=> ADP + (R)-5-Diphosphomevalonate (R03245, EC 2.7.4.2). Catalysed by phosphomevalonate kinase: OE229_16840.
6) (R)-5-Diphosphomevalonate <=> Isopentenyl diphosphate. ATP + (R)-5-Diphosphomevalonate <=> ADP + Orthophosphate + Isopentenyl diphosphate + CO2 (R01121, EC 4.1.1.33). Catalysed by diphosphomevalonate decarboxylase: mvaD (OE229_16845).
7) Isopentenyl diphosphate <=> Dimethylallyl diphosphate. Reaction R01123 (idi), as in step 8 of module M00096.

ADP-LDmanHep biosynthesis, sedoheptulose-7P => ADP-LDmanHep (module M00064, partly present):
1) Sedoheptulose 7-phosphate <=> D-glycero-beta-D-manno-Heptose 7-phosphate. Reaction R05645.
2) D-glycero-beta-D-manno-Heptose 7-phosphate <=> D-glycero-beta-D-manno-Heptose 1,7-bisphosphate. ATP + D-glycero-beta-D-manno-Heptose 7-phosphate <=> ADP + D-glycero-beta-D-manno-Heptose 1,7-bisphosphate (R05646, EC 2.7.1.167). Catalysed by D-beta-D-heptose 7-phosphate kinase / D-beta-D-heptose 1-phosphate adenosyltransferase: rfaE2 (OE229_11470), OE229_11490.
3) D-glycero-beta-D-manno-Heptose 1,7-bisphosphate <=> D-glycero-beta-D-manno-Heptose 1-phosphate. D-glycero-beta-D-manno-Heptose 1,7-bisphosphate + H2O <=> D-glycero-beta-D-manno-Heptose 1-phosphate + Orthophosphate (R05647, EC 3.1.3.82). Catalysed by D-glycero-D-manno-heptose 1,7-bisphosphate phosphatase: OE229_11515.
4) D-glycero-beta-D-manno-Heptose 1-phosphate <=> ADP-D-glycero-beta-D-manno-heptose. ATP + D-glycero-beta-D-manno-Heptose 1-phosphate <=> Diphosphate + ADP-D-glycero-beta-D-manno-heptose (R05644, EC 2.7.7.70). Catalysed by D-beta-D-heptose 7-phosphate kinase / D-beta-D-heptose 1-phosphate adenosyltransferase: rfaE2, OE229_11490.
5) ADP-D-glycero-beta-D-manno-heptose <=> ADP-L-glycero-beta-D-manno-heptose. Reaction R05176.

Trehalose biosynthesis, D-glucose-1P => trehalose (module M00565, partly present):
1) D-Glucose 1-phosphate <=> ADP-glucose. Reaction R00948.
2) ADP-glucose <=> Amylose. Reaction R02421.
3) Amylose <=> Starch (R02110, EC 2.4.1.18). Catalysed by 1,4-alpha-glucan branching enzyme: glgB (OE229_13125).
4) Starch <=> Maltodextrin. Reaction R11261.
5) Maltodextrin <=> 1-alpha-D-[(1->4)-alpha-D-Glucosyl](n-1)-alpha-D-glucopyranoside (R01824, EC 5.4.99.15). Catalysed by (1->4)-alpha-D-glucan 1-alpha-D-glucosylmutase: treY (OE229_07685).
6) 1-alpha-D-[(1->4)-alpha-D-Glucosyl](n-1)-alpha-D-glucopyranoside <=> alpha,alpha-Trehalose. 1-alpha-D-[(1->4)-alpha-D-Glucosyl](n-1)-alpha-D-glucopyranoside + H2O <=> alpha,alpha-Trehalose + Maltodextrin (R11256, EC 3.2.1.141). Catalysed by maltooligosyltrehalose trehalohydrolase: treZ (OE229_07680).

Proline metabolism (module M00972, partly present):
1) L-Ornithine <=> L-Glutamate 5-semialdehyde. L-Ornithine + 2-Oxoglutarate <=> L-Glutamate 5-semialdehyde + L-Glutamate (R00667, EC 2.6.1.13). Catalysed by ornithine--oxo-acid transaminase: rocD (OE229_03480).
2) L-Glutamate 5-semialdehyde <=> (S)-1-Pyrroline-5-carboxylate. L-Glutamate 5-semialdehyde <=> (S)-1-Pyrroline-5-carboxylate + H2O (R03314). Non-enzymatic.
3) (S)-1-Pyrroline-5-carboxylate <=> L-Proline. L-Proline + NAD+ <=> (S)-1-Pyrroline-5-carboxylate + NADH + H+ (R01248, EC 1.5.1.2). Catalysed by pyrroline-5-carboxylate reductase: proC. Alternatively: Reaction R01251 (proC), as in step 4 of module M00015.
4) L-Proline <=> (S)-1-Pyrroline-5-carboxylate. Reaction R01253.

Serine biosynthesis, glycerate-3P => serine (module M00020, partly present):
1) 3-Phospho-D-glycerate <=> 3-Phosphonooxypyruvate. 3-Phospho-D-glycerate + NAD+ <=> 3-Phosphonooxypyruvate + NADH + H+ (R01513, EC 1.1.1.95). Catalysed by D-3-phosphoglycerate dehydrogenase / 2-oxoglutarate reductase: serA (OE229_13610).
2) 3-Phosphonooxypyruvate <=> O-Phospho-L-serine. O-Phospho-L-serine + 2-Oxoglutarate <=> 3-Phosphonooxypyruvate + L-Glutamate (R04173, EC 2.6.1.52). Catalysed by phosphoserine aminotransferase: serC (OE229_00345).
3) O-Phospho-L-serine <=> L-Serine. Reaction R00582.

Further reactions:
Acetoacetyl-[acp] <=> (3R)-3-Hydroxybutanoyl-[acyl-carrier protein]. (3R)-3-Hydroxybutanoyl-[acyl-carrier protein] + NADP+ <=> Acetoacetyl-[acp] + NADPH + H+ (R04533, EC 1.1.1.100). Catalysed by 3-oxoacyl-[acyl-carrier protein] reductase: OE229_05805.
3-Oxohexanoyl-[acp] <=> (3R)-3-Hydroxyhexanoyl-[acyl-carrier protein]. (3R)-3-Hydroxyhexanoyl-[acyl-carrier protein] + NADP+ <=> 3-Oxohexanoyl-[acp] + NADPH + H+ (R04953, EC 1.1.1.100). Catalysed by 3-oxoacyl-[acyl-carrier protein] reductase: OE229_05805.
3-Oxooctanoyl-[acp] <=> (3R)-3-Hydroxyoctanoyl-[acyl-carrier protein]. (3R)-3-Hydroxyoctanoyl-[acyl-carrier protein] + NADP+ <=> 3-Oxooctanoyl-[acp] + NADPH + H+ (R04536, EC 1.1.1.100). Catalysed by 3-oxoacyl-[acyl-carrier protein] reductase: OE229_05805.
3-Oxodecanoyl-[acp] <=> (3R)-3-Hydroxydecanoyl-[acyl-carrier protein]. (3R)-3-Hydroxydecanoyl-[acyl-carrier protein] + NADP+ <=> 3-Oxodecanoyl-[acp] + NADPH (R04534, EC 1.1.1.100). Catalysed by 3-oxoacyl-[acyl-carrier protein] reductase: OE229_05805.
3-Oxododecanoyl-[acp] <=> (3R)-3-Hydroxydodecanoyl-[acyl-carrier protein]. (3R)-3-Hydroxydodecanoyl-[acyl-carrier protein] + NADP+ <=> 3-Oxododecanoyl-[acp] + NADPH + H+ (R04964, EC 1.1.1.100). Catalysed by 3-oxoacyl-[acyl-carrier protein] reductase: OE229_05805.
3-Oxotetradecanoyl-[acp] <=> (3R)-3-Hydroxytetradecanoyl-[acyl-carrier protein]. (3R)-3-Hydroxytetradecanoyl-[acyl-carrier protein] + NADP+ <=> 3-Oxotetradecanoyl-[acp] + NADPH + H+ (R04566, EC 1.1.1.100). Catalysed by 3-oxoacyl-[acyl-carrier protein] reductase: OE229_05805.
3-Oxohexadecanoyl-[acp] <=> (3R)-3-Hydroxypalmitoyl-[acyl-carrier protein]. (3R)-3-Hydroxypalmitoyl-[acyl-carrier protein] + NADP+ <=> 3-Oxohexadecanoyl-[acp] + NADPH + H+ (R04543, EC 1.1.1.100). Catalysed by 3-oxoacyl-[acyl-carrier protein] reductase: OE229_05805.
Succinate <=> Fumarate. Quinone + Succinate <=> Hydroquinone + Fumarate (R02164, EC 1.3.5.1). Catalysed by succinate dehydrogenase flavoprotein subunit: sdhA (OE229_14195); succinate dehydrogenase cytochrome b subunit: sdhC (OE229_14185); succinate dehydrogenase membrane anchor subunit: sdhD (OE229_14190).
Phosphoenolpyruvate <=> Oxaloacetate. Orthophosphate + Oxaloacetate <=> H2O + Phosphoenolpyruvate + CO2 (R00345, EC 4.1.1.31). Catalysed by phosphoenolpyruvate carboxylase: OE229_10720.
Succinate <=> Succinyl-CoA. ATP + Succinate + CoA <=> ADP + Orthophosphate + Succinyl-CoA (R00405, EC 6.2.1.5). Catalysed by succinyl-CoA synthetase alpha subunit: sucD (OE229_01030); succinyl-CoA synthetase beta subunit: sucC (OE229_01035).
2-Oxoglutarate <=> L-Glutamate. L-Glutamate + NADP+ + H2O <=> 2-Oxoglutarate + Ammonia + NADPH + H+ (R00248, EC 1.4.1.13). Catalysed by glutamate synthase (NADPH) large chain: gltB (OE229_12265), OE229_16790.
D-Fructose 1,6-bisphosphate <=> D-Fructose 6-phosphate. D-Fructose 1,6-bisphosphate + H2O <=> D-Fructose 6-phosphate + Orthophosphate (R00762, EC 3.1.3.11). Catalysed by fructose-1,6-bisphosphatase II: glpX (OE229_06920).
GTP <=> Formamidopyrimidine nucleoside triphosphate. GTP + H2O <=> Formamidopyrimidine nucleoside triphosphate (R00428, EC 3.5.4.16). Catalysed by GTP cyclohydrolase IA: OE229_01860.
Formamidopyrimidine nucleoside triphosphate <=> 2,5-Diaminopyrimidine nucleoside triphosphate. Formamidopyrimidine nucleoside triphosphate + H2O <=> 2,5-Diaminopyrimidine nucleoside triphosphate + Formate (R05046, EC 3.5.4.16). Catalysed by GTP cyclohydrolase IA: OE229_01860.
2,5-Diaminopyrimidine nucleoside triphosphate <=> 2,5-Diamino-6-(5'-triphosphoryl-3',4'-trihydroxy-2'-oxopentyl)-amino-4-oxopyrimidine (R05048, EC 3.5.4.16). Catalysed by GTP cyclohydrolase IA: OE229_01860.
2,5-Diamino-6-(5'-triphosphoryl-3',4'-trihydroxy-2'-oxopentyl)-amino-4-oxopyrimidine <=> 7,8-Dihydroneopterin 3'-triphosphate. 7,8-Dihydroneopterin 3'-triphosphate + H2O <=> 2,5-Diamino-6-(5'-triphosphoryl-3',4'-trihydroxy-2'-oxopentyl)-amino-4-oxopyrimidine (R04639, EC 3.5.4.16). Catalysed by GTP cyclohydrolase IA: OE229_01860.
7,8-Dihydroneopterin <=> 6-(Hydroxymethyl)-7,8-dihydropterin. 7,8-Dihydroneopterin <=> Glycolaldehyde + 6-(Hydroxymethyl)-7,8-dihydropterin (R03504, EC 4.1.2.25). Catalysed by 7,8-dihydroneopterin aldolase/epimerase/oxygenase: folB (OE229_03545).
6-(Hydroxymethyl)-7,8-dihydropterin <=> 6-Hydroxymethyl-7,8-dihydropterin diphosphate. ATP + 6-(Hydroxymethyl)-7,8-dihydropterin <=> AMP + 6-Hydroxymethyl-7,8-dihydropterin diphosphate (R03503, EC 2.7.6.3). Catalysed by 2-amino-4-hydroxy-6-hydroxymethyldihydropteridine diphosphokinase: folK (OE229_03550).
6-(Hydroxymethyl)-7,8-dihydropterin <=> Dihydropteroate. 6-(Hydroxymethyl)-7,8-dihydropterin + 4-Aminobenzoate <=> Dihydropteroate + H2O (R03066, EC 2.5.1.15). Catalysed by dihydropteroate synthase: folP (OE229_03540).
6-Hydroxymethyl-7,8-dihydropterin diphosphate <=> Dihydropteroate. 6-Hydroxymethyl-7,8-dihydropterin diphosphate + 4-Aminobenzoate <=> Diphosphate + Dihydropteroate (R03067, EC 2.5.1.15). Catalysed by dihydropteroate synthase: folP.
L-Methionine <=> S-Adenosyl-L-methionine. Orthophosphate + Diphosphate + S-Adenosyl-L-methionine <=> ATP + L-Methionine + H2O (R00177, EC 2.5.1.6). Catalysed by S-adenosylmethionine synthetase: metK (OE229_12355).
5'-Methylthioadenosine <=> 5-Methylthio-D-ribose. 5'-Methylthioadenosine + H2O <=> Adenine + 5-Methylthio-D-ribose (R01401, EC 3.2.2.9). Catalysed by adenosylhomocysteine nucleosidase: mtnN (OE229_06335).
Dolichyl phosphate D-mannose + [Protein]-L-serine <=> (Man)1 (Ser/Thr)1. Dolichyl phosphate D-mannose + [Protein]-L-serine <=> Dolichyl phosphate + G13027 (R07620, EC 2.4.1.109). Catalysed by dolichyl-phosphate-mannose-protein mannosyltransferase: OE229_16590.
5-Aminopentanoate <=> 5-Oxopentanoate. 5-Aminopentanoate + 2-Oxoglutarate <=> 5-Oxopentanoate + L-Glutamate (R02274, EC 2.6.1.48). Catalysed by 4-aminobutyrate aminotransferase / (S)-3-amino-2-methylpropionate transaminase / 5-aminovalerate transaminase: gabT (OE229_02855).
Isochorismate <=> 2-Succinyl-5-enolpyruvyl-6-hydroxy-3-cyclohexene-1-carboxylate. Isochorismate + 2-Oxoglutarate <=> 2-Succinyl-5-enolpyruvyl-6-hydroxy-3-cyclohexene-1-carboxylate + CO2 (R08165, EC 2.2.1.9). Catalysed by 2-succinyl-5-enolpyruvyl-6-hydroxy-3-cyclohexene-1-carboxylate synthase: menD (OE229_14835).
D-Glycerate <=> 2-Phospho-D-glycerate. D-Glycerate + ATP <=> 2-Phospho-D-glycerate + ADP (R08572, EC 2.7.1.165). Catalysed by glycerate 2-kinase: OE229_04845.
3-Ketoglutaryl-[acp] methyl ester <=> 3-Hydroxyglutaryl-[acp] methyl ester. 3-Ketoglutaryl-[acp] methyl ester + NADPH + H+ <=> 3-Hydroxyglutaryl-[acp] methyl ester + NADP+ (R10116, EC 1.1.1.100). Catalysed by 3-oxoacyl-[acyl-carrier protein] reductase: OE229_05805.
3-Ketopimeloyl-[acp] methyl ester <=> 3-Hydroxypimeloyl-[acp] methyl ester. 3-Ketopimeloyl-[acp] methyl ester + NADPH + H+ <=> 3-Hydroxypimeloyl-[acp] methyl ester + NADP+ (R10120, EC 1.1.1.100). Catalysed by 3-oxoacyl-[acyl-carrier protein] reductase: OE229_05805.
2,5-Diamino-6-(5-phospho-D-ribosylamino)pyrimidin-4(3H)-one <=> 5-Amino-6-(5'-phosphoribosylamino)uracil. 2,5-Diamino-6-(5-phospho-D-ribosylamino)pyrimidin-4(3H)-one + H2O <=> 5-Amino-6-(5'-phosphoribosylamino)uracil + Ammonia (R03459, EC 3.5.4.26). Catalysed by diaminohydroxyphosphoribosylaminopyrimidine deaminase / 5-amino-6-(5-phosphoribosylamino)uracil reductase: ribD (OE229_14350).
5-Amino-6-(5'-phosphoribosylamino)uracil <=> 5-Amino-6-(5'-phospho-D-ribitylamino)uracil. 5-Amino-6-(5'-phospho-D-ribitylamino)uracil + NADP+ <=> 5-Amino-6-(5'-phosphoribosylamino)uracil + NADPH + H+ (R03458, EC 1.1.1.193). Catalysed by diaminohydroxyphosphoribosylaminopyrimidine deaminase / 5-amino-6-(5-phosphoribosylamino)uracil reductase: ribD.
5-Amino-6-(1-D-ribitylamino)uracil + L-3,4-Dihydroxybutan-2-one 4-phosphate <=> 6,7-Dimethyl-8-(D-ribityl)lumazine. 5-Amino-6-(1-D-ribitylamino)uracil + L-3,4-Dihydroxybutan-2-one 4-phosphate <=> 6,7-Dimethyl-8-(D-ribityl)lumazine + 2 H2O + Orthophosphate (R04457, EC 2.5.1.78). Catalysed by 6,7-dimethyl-8-ribityllumazine synthase: ribH (OE229_15040).
4-Amino-5-hydroxymethyl-2-methylpyrimidine diphosphate + 2-(2-Carboxy-4-methylthiazol-5-yl)ethyl phosphate <=> Thiamin monophosphate. 4-Amino-5-hydroxymethyl-2-methylpyrimidine diphosphate + 2-(2-Carboxy-4-methylthiazol-5-yl)ethyl phosphate <=> Thiamin monophosphate + Diphosphate + CO2 (R10712, EC 2.5.1.3). Catalysed by hydroxymethylpyrimidine kinase / phosphomethylpyrimidine kinase / thiamine-phosphate diphosphorylase: thiD.
Thiamin monophosphate <=> Thiamin diphosphate. ATP + Thiamin monophosphate <=> ADP + Thiamin diphosphate (R00617, EC 2.7.4.16). Catalysed by thiamine-monophosphate kinase: thiL (OE229_13400).
D-Xylulose <=> D-Xylulose 5-phosphate. ATP + D-Xylulose <=> ADP + D-Xylulose 5-phosphate (R01639, EC 2.7.1.17). Catalysed by xylulokinase: xylB (OE229_06580).
L-Homoserine <=> O-Phospho-L-homoserine. ATP + L-Homoserine <=> ADP + O-Phospho-L-homoserine (R01771, EC 2.7.1.39). Catalysed by homoserine kinase: thrB (OE229_12710).
trans-Cinnamate <=> cis-3-(3-Carboxyethenyl)-3,5-cyclohexadiene-1,2-diol. trans-Cinnamate + Oxygen + NADH + H+ <=> cis-3-(3-Carboxyethenyl)-3,5-cyclohexadiene-1,2-diol + NAD+ (R06783, EC 1.14.12.19). Catalysed by 3-phenylpropionate/trans-cinnamate dioxygenase ferredoxin component: OE229_12060.
(Z)-But-2-ene-1,2,3-tricarboxylate <=> (2S,3R)-3-Hydroxybutane-1,2,3-tricarboxylate. (2S,3R)-3-Hydroxybutane-1,2,3-tricarboxylate <=> (Z)-But-2-ene-1,2,3-tricarboxylate + H2O (R04425, EC 4.2.1.99). Catalysed by aconitate hydratase A / 2-methylisocitrate dehydratase: acnA.
Enzyme N6-(dihydrolipoyl)lysine <=> Enzyme N6-(lipoyl)lysine. Enzyme N6-(dihydrolipoyl)lysine + NAD+ <=> Enzyme N6-(lipoyl)lysine + NADH + H+ (R07618, EC 1.8.1.4). Catalysed by dihydrolipoyl dehydrogenase: lpdA.
D-Fructose 6-phosphate <=> D-Mannose 6-phosphate. D-Mannose 6-phosphate <=> D-Fructose 6-phosphate (R00772, EC 5.3.1.8). Catalysed by mannose-6-phosphate isomerase: manA (OE229_13865).
Oxaloacetate <=> L-Aspartate. L-Aspartate + 2-Oxoglutarate <=> Oxaloacetate + L-Glutamate (R00355, EC 2.6.1.1). Catalysed by aspartate aminotransferase: OE229_10030.
Indoleglycerol phosphate <=> Indole. Indoleglycerol phosphate <=> Indole + D-Glyceraldehyde 3-phosphate (R02340, EC 4.2.1.20). Catalysed by tryptophan synthase alpha chain: trpA (OE229_12275).
Acetyl phosphate <=> Acetyl-CoA. Acetyl-CoA + Orthophosphate <=> CoA + Acetyl phosphate (R00230, EC 2.3.1.8). Catalysed by phosphate acetyltransferase: pta (OE229_14570).
2-Oxo-3-hydroxy-4-phosphobutanoate <=> O-Phospho-4-hydroxy-L-threonine. O-Phospho-4-hydroxy-L-threonine + 2-Oxoglutarate <=> 2-Oxo-3-hydroxy-4-phosphobutanoate + L-Glutamate (R05085, EC 2.6.1.52). Catalysed by phosphoserine aminotransferase: serC.
Thiamin monophosphate <=> Thiamine. Thiamin monophosphate + H2O <=> Thiamine + Orthophosphate (R02135, EC 3.1.3.100). Catalysed by ribosome biogenesis GTPase / thiamine phosphate phosphatase: rsgA (OE229_13025).
Orotate + 5-Phospho-alpha-D-ribose 1-diphosphate <=> Orotidine 5'-phosphate. Orotidine 5'-phosphate + Diphosphate <=> Orotate + 5-Phospho-alpha-D-ribose 1-diphosphate (R01870, EC 2.4.2.10). Catalysed by orotate phosphoribosyltransferase: pyrE (OE229_05410).
Orotidine 5'-phosphate <=> UMP. Orotidine 5'-phosphate <=> UMP + CO2 (R00965, EC 4.1.1.23). Catalysed by orotidine-5'-phosphate decarboxylase: pyrF (OE229_12370).
(S)-Allantoin <=> Allantoate. (S)-Allantoin + H2O <=> Allantoate (R02425, EC 3.5.2.5). Catalysed by allantoinase: allB (OE229_15375).
L-Threonine <=> 2-Oxobutanoate. L-Threonine <=> 2-Oxobutanoate + Ammonia (R00996, EC 4.3.1.19). Catalysed by threonine dehydratase: ilvA (OE229_06830).
S-Adenosyl-L-homocysteine <=> S-Ribosyl-L-homocysteine. S-Adenosyl-L-homocysteine + H2O <=> S-Ribosyl-L-homocysteine + Adenine (R00194, EC 3.2.2.9). Catalysed by adenosylhomocysteine nucleosidase: mtnN.
Chorismate <=> Anthranilate. Chorismate + Ammonia <=> Anthranilate + Pyruvate + H2O (R00985, EC 4.1.3.27). Catalysed by anthranilate synthase component I: OE229_12300.
Chorismate <=> Anthranilate. Chorismate + L-Glutamine <=> Anthranilate + Pyruvate + L-Glutamate (R00986, EC 4.1.3.27). Catalysed by anthranilate synthase component I: OE229_12300.
N-(5-Phospho-D-ribosyl)anthranilate <=> 1-(2-Carboxyphenylamino)-1-deoxy-D-ribulose 5-phosphate (R03509, EC 5.3.1.24). Catalysed by phosphoribosyl isomerase A: priA.
1-(2-Carboxyphenylamino)-1-deoxy-D-ribulose 5-phosphate <=> Indoleglycerol phosphate. 1-(2-Carboxyphenylamino)-1-deoxy-D-ribulose 5-phosphate <=> Indoleglycerol phosphate + CO2 + H2O (R03508, EC 4.1.1.48). Catalysed by indole-3-glycerol phosphate synthase: trpC (OE229_12285).
Indoleglycerol phosphate <=> L-Tryptophan. L-Serine + Indoleglycerol phosphate <=> L-Tryptophan + D-Glyceraldehyde 3-phosphate + H2O (R02722, EC 4.2.1.20). Catalysed by tryptophan synthase alpha chain: trpA.
D-Glucuronate <=> D-Fructuronate (R01482, EC 5.3.1.12). Catalysed by glucuronate isomerase: uxaC (OE229_06665).
L-Tyrosine <=> 3-(4-Hydroxyphenyl)pyruvate. L-Tyrosine + 2-Oxoglutarate <=> 3-(4-Hydroxyphenyl)pyruvate + L-Glutamate (R00734, EC 2.6.1.1). Catalysed by aspartate aminotransferase: OE229_10030.
O-Phospho-L-homoserine <=> L-Threonine. O-Phospho-L-homoserine + H2O <=> L-Threonine + Orthophosphate (R01466, EC 4.2.3.1). Catalysed by threonine synthase: thrC (OE229_12715).
Cyclohexane-1-carboxylate <=> Cyclohexane-1-carbonyl-CoA. Cyclohexane-1-carboxylate + CoA + ATP <=> Cyclohexane-1-carbonyl-CoA + AMP + Diphosphate (R05620, EC 6.2.1.-). Catalysed by cyclohexanecarboxylate-CoA ligase: aroA (OE229_13290).
D-Galacturonate <=> D-Tagaturonate (R01983, EC 5.3.1.12). Catalysed by glucuronate isomerase: uxaC.
GTP <=> (8S)-3',8-Cyclo-7,8-dihydroguanosine 5'-triphosphate. GTP + S-Adenosyl-L-methionine + Reduced acceptor <=> (8S)-3',8-Cyclo-7,8-dihydroguanosine 5'-triphosphate + 5'-Deoxyadenosine + L-Methionine + Acceptor (R09394, EC 4.1.99.22). Catalysed by GTP 3',8-cyclase: moaA (OE229_16500).
(8S)-3',8-Cyclo-7,8-dihydroguanosine 5'-triphosphate <=> Precursor Z. (8S)-3',8-Cyclo-7,8-dihydroguanosine 5'-triphosphate + H2O <=> Precursor Z + Diphosphate (R11372, EC 4.6.1.17). Catalysed by cyclic pyranopterin monophosphate synthase: moaC (OE229_06185).
Sarcosine <=> Glycine. Sarcosine + H2O + Oxygen <=> Glycine + Formaldehyde + Hydrogen peroxide (R00610, EC 1.5.3.1). Catalysed by sarcosine oxidase: OE229_04850.
L-Serine <=> Pyruvate. L-Serine <=> Pyruvate + Ammonia (R00220, EC 4.3.1.19). Catalysed by threonine dehydratase: ilvA.
